Fatty Acid Metabolism in Mus musculus
Subsystem of iMM1415 (opencobra/m_model_collection), a genome-scale metabolic model of Mus musculus. It holds 32 reactions and 14 genes.
The model file names no subsystems; reactions are grouped by the subsystem or pathway that their identifiers have in BiGG, VMH, KEGG or MetaCyc, so a group may be only a fragment of its pathway.

reaction | equation | compartment | EC | gene rule | PMID
ACACT4p: Acetyl CoA C acetyltransferase  octanoyl CoA   peroxisomal | 3-Oxodecanoyl-CoA + CoA → Octanoyl-CoA (n-C8:0CoA) + Acetyl-CoA | glyoxysome | 2.3.1.16, 2.3.1.9 | Acaa1a | -
CSNATp: Carnitine O acetyltransferase  reverse direction  peroxisomal | L-Carnitine + Acetyl-CoA ⇌ O Acetylcarnitine C9H17NO4 + CoA | glyoxysome | 2.3.1.7 | Crat | -
ACACT5p: Acetyl CoA C acyltransferase  decanoyl CoA   peroxisomal | 3-Oxododecanoyl-CoA + CoA → Acetyl-CoA + Decanoyl-CoA (n-C10:0CoA) | glyoxysome | 2.3.1.9 | Acaa1a | -
ACACT6p: Acetyl CoA C acetyltransferase  dodecanoyl   peroxisomal | 3-Oxotetradecanoyl-CoA + CoA → Dodecanoyl-CoA (n-C12:0CoA) + Acetyl-CoA | glyoxysome | 2.3.1.16, 2.3.1.9 | Acaa1a | -
ACACT7p: Acetyl CoA acyltransferase  tetradecanoyl CoA   peroxisomal | CoA + 3-Oxohexadecanoyl-CoA → Acetyl-CoA + Tetradecanoyl-CoA (n-C14:0CoA) | glyoxysome | 2.3.1.155, 2.3.1.16, 2.3.1.9 | Acaa1a | -
ACACT8p: Acetyl CoA acyltransferase  hexadecanoyl CoA   peroxisomal | 3-Oxooctadecanoyl-CoA + CoA → Palmitoyl-CoA (n-C16:0CoA) + Acetyl-CoA | glyoxysome | - | Acaa1a | -
ACOAO7p: Acyl CoA oxidase  hexadecanoyl CoA   peroxisomal | O2 + Palmitoyl-CoA (n-C16:0CoA) → Hydrogen peroxide + Trans-Hexadec-2-enoyl-CoA | glyoxysome | - | Acox1 or Acox1 | -
PTE2x: Peroxisomal acyl CoA thioesterase | Palmitoyl-CoA (n-C16:0CoA) + H2O → H+ + Hexadecanoate (n-C16:0) + CoA | glyoxysome | 3.1.2.2, 3.1.2.22 | Acot2 or Acot8 or Acot8 or Acot8 | -
ACACT9p: Acetyl CoA acyltransferase  tetracosanoyl CoA   peroxisomal | 3 Oxohexacosyl CoA C47H80N7O18P3S + CoA → Tetracosanoyl CoA n C240CoA C45H78N7O17P3S + Acetyl-CoA | glyoxysome | - | Acaa1a | -
ALDD21: Aldehyde dehydrogenase (pristanal, NAD) | H2O + Pristanal c + NAD+ → 2 H+ + NADH + Pristanic acid | cytosol | - | Aldh3a2 | -
C110CPT2m: DMNONCRNCPT2 | CoA + 4,8 dimethylnonanoyl carnitine → 4,8 dimethylnonanoyl-CoA + L-Carnitine | mitochondria | - | - | -
CSNATm: Carnitine O aceyltransferase  mitochondrial | CoA + O Acetylcarnitine C9H17NO4 ⇌ L-Carnitine + Acetyl-CoA | mitochondria | 2.3.1.7 | Crat | -
CSNAT2x: Carnitine dimethyl nonanoyl transferase, revsible, peroxisomal | L-Carnitine + 4,8 dimethylnonanoyl-CoA ⇌ 4,8 dimethylnonanoyl carnitine + CoA | glyoxysome | - | Crot or Crat | -
CSNATer: Carnitine O-acetyltransferase, endolasmic reticulum | Acetyl-CoA + L-Carnitine ⇌ CoA + O Acetylcarnitine C9H17NO4 | endoplasmic reticulum | 2.3.1.7 | Crat | -
DCIm: Dodecenoyl-Coenzyme A delta isomerase | Trans-Dodec-2-enoyl-CoA ⇌ 3-dodecenoyl CoA | mitochondria | - | Eci1 | -
FA180ACPH: Fatty acyl ACP hydrolase | H2O + Octadecanoyl-ACP (n-C18:0ACP) ⇌ Octadecanoate (n-C18:0) + H+ + ACP | cytosol | 3.1.2.14 | Olah | -
FA181ACPH: Fatty acyl ACP hydrolase | H2O + Cis-octadec-11-enoyl-[acyl-carrier protein] (n-C18:1) ⇌ ACP + H+ + Octadecenoate (n-C18:1) | cytosol | 3.1.2.14 | Olah | -
FA1821ACPH: Fatty-acyl-ACP hydrolase | H2O + Linoleic acid ACP (all cis) ⇌ H+ + Linoleic acid (all cis C18:2) n-6 + ACP | cytosol | - | - | -
FA1822ACPH: Fatty-acyl-ACP hydrolase | H2O + Linoelaidic acid ACP (all trans) ⇌ ACP + Linoelaidic acid (all trans C18:2) + H+ | cytosol | - | - | -
FA182ACPH: Fatty acyl ACP hydrolase | H2O + Octadecynoyl ACP n C182ACP C29H51N2O8PRS ⇌ ACP + H+ + Octadecadienoate n C182 C18H31O2 | cytosol | - | Olah | -
FCOAH: Formyl coa hydrolase | H2O + formcoa → 5 H+ + Formate + CoA | cytosol | 3.1.2.10 | - | -
HPCLx: 2-hydroxyphytanoyl-CoA lyase | 4 H+ + 2-Hydroxyphytanoyl-CoA → Pristanal c + formcoa | glyoxysome | 4.1.2 | 26062 | -
LCAT1e: Lecithin-cholesterol acyltransferase | Phosphatidylcholine (homo sapiens) + Chsterol c → Lysophosphatidylcholine (homo sapiens) + Cholesterol ester (from FULLR2) | extracellular | - | Lcat | -
LPS2e: Lipase, extracellular | Diacylglycerol (homo sapiens) + H2O → Rtotal c + Monoacylglycerol 2 (homo sapiens) + H+ | extracellular | - | Lipc | -
LPS3e: Lipase, extracellular | Monoacylglycerol 2 (homo sapiens) + H2O → Glycerol + R total 2 position + H+ | extracellular | - | Lipc | -
MCD: Malonyl-CoA Decarboxylase cytoplasmic | Malonyl CoA C24H33N7O19P3S + H+ → Acetyl-CoA + CO2 | cytosol | 4.1.1.9 | Mlycd | -
MCDm: Malonyl-CoA Decarboxylase, mitochondrial | H+ + Malonyl CoA C24H33N7O19P3S → Acetyl-CoA + CO2 | mitochondria | 4.1.1.9 | Mlycd | -
MCDp: Malonyl-CoA Decarboxylase peroxisomal | H+ + Malonyl CoA C24H33N7O19P3S → CO2 + Acetyl-CoA | glyoxysome | 4.1.1.9 | Mlycd | -
MCOATAm: Malonyl CoA ACP transacylase  mitochondrial | ACP + Malonyl CoA C24H33N7O19P3S ⇌ Malonyl-[acyl-carrier protein] + CoA | mitochondria | 2.3.1.-, 2.3.1.0, 2.3.1.39 | Mcat or Mcat | -
PTE3x: Peroxisomal acyl-CoA thioesterase | H2O + Pristanoyl-CoA; 2,6,10,14-tetramethylpentadecanoyl-CoA → H+ + CoA + Pristanic acid | glyoxysome | - | Acot2 | -
PTE4x: Peroxisomal acyl-CoA thioesterase | H2O + Phytanoyl-CoA(4-) → H+ + CoA + Phytanic acid | glyoxysome | - | Acot2 | -
PTE5x: Peroxisomal acyl-CoA thioesterase | Adrenyl coenzyme A + H2O → H+ + Adrenic acid + CoA | glyoxysome | 3.1.2.- | Acot2 | -